A KEGG organism pathway
Organism: Pandoraea pnomenusa DSM 16536 (Prokaryotes > Bacteria > Betaproteobacteria > Pandoraea)
The steps and any description are KEGG's general ones. This genome's genes are matched to them by orthology.

## Genes
  LV28_23420: hypothetical protein [K16647; EC 2.4.2.47]

Name of this pathway: Arabinogalactan biosynthesis - Mycobacterium - Pandoraea pnomenusa DSM 16536
KEGG pathway ppnm00572
Class: Metabolism > Glycan biosynthesis and metabolism
